Glutathione metabolism in Sulfurospirillum barnesii SES-3
Subsystem of KBase model GCF_000265295.1, a genome-scale metabolic model of Sulfurospirillum barnesii SES-3. It holds 3 reactions and 5 genes.
The model file names no subsystems; reactions are grouped by the subsystem or pathway that their identifiers have in BiGG, VMH, KEGG or MetaCyc, so a group may be only a fragment of its pathway.

- H2O + Cys-Gly ⇌ Glycine + L-Cysteine in the cytosol. L-cysteinylglycine dipeptidase (EC 3.4.11.1, 3.4.11.2, 3.4.11.23), encoded by SULBA_RS10200 or SULBA_RS04415 or SULBA_RS01550 or SULBA_RS06960.
- L-Glutamate + Cys-Gly → H2O + GSH in the cytosol. glutathione gamma-glutamylaminopeptidase (EC 2.3.2.2, 3.4.19.13), no gene assigned.
- H2O2 + 2 GSH → 2 H2O + Oxidized glutathione in the cytosol. Glutathione:hydrogen-peroxide oxidoreductase (EC 1.11.1.9), encoded by SULBA_RS10480.